Lactobacillus salivarius strain KLF002 (Tjmoutinho/Lactobacillus): Alanine, aspartate and glutamate metabolism
Organism: Ligilactobacillus salivarius
12 reactions and 16 genes.
The model file names no subsystems; reactions are grouped by the subsystem or pathway that their identifiers have in BiGG, VMH, KEGG or MetaCyc, so a group may be only a fragment of its pathway.

1. Succinate-semialdehyde:NADP+ oxidoreductase (rxn00509_c), EC 1.2.1.16, 1.2.1.79
   H2O + NADP + 4-Oxobutanoate -> NADPH + Succinate + 2 H+  (cytosol)
   Genes: 1624__SBML_DOTVSBML_DOT__peg_._2026

2. N-Acetyl-L-aspartate amidohydrolase (rxn00345_c), EC 3.5.1.15
   H2O + N-Acetyl-L-aspartate <-> Acetate + L-Aspartate  (cytosol)
   Genes: 1624__SBML_DOTVSBML_DOT__peg_._1379

3. L-Aspartate:ammonia ligase (AMP-forming) (rxn00340_c), EC 6.3.1.1, 6.3.5.4
   ATP + NH3 + L-Aspartate -> PPi + AMP + 2 H+ + L-Asparagine  (cytosol)
   Genes: 1624__SBML_DOTVSBML_DOT__peg_._1888

4. L-Asparagine amidohydrolase (rxn00342_c), EC 3.5.1.1, 3.5.1.38
   H2O + L-Asparagine -> NH3 + L-Aspartate  (cytosol)
   Genes: 1624__SBML_DOTVSBML_DOT__peg_._235 or 1624__SBML_DOTVSBML_DOT__peg_._307

5. L-Aspartate:2-oxoglutarate aminotransferase (rxn00260_c), EC 2.6.1.1
   2-Oxoglutarate + L-Aspartate <-> L-Glutamate + Oxaloacetate  (cytosol)
   Genes: 1624__SBML_DOTVSBML_DOT__peg_._1977 or 1624__SBML_DOTVSBML_DOT__peg_._2250 or 1624__SBML_DOTVSBML_DOT__peg_._297

6. L-Glutamate:ammonia ligase (ADP-forming) (rxn00187_c), EC 6.3.1.2
   ATP + NH3 + L-Glutamate -> ADP + Phosphate + L-Glutamine + H+  (cytosol)
   Genes: 1624__SBML_DOTVSBML_DOT__peg_._917

7. L-Glutamate:NADP+ oxidoreductase (deaminating) (rxn00184_c), EC 1.4.1.3, 1.4.1.4
   H2O + NADP + L-Glutamate <-> NADPH + NH3 + 2-Oxoglutarate + H+  (cytosol)
   Genes: 1624__SBML_DOTVSBML_DOT__peg_._2027

8. L-Citrulline:L-aspartate ligase (AMP-forming) (rxn01434_c), EC 6.3.4.5
   ATP + L-Aspartate + Citrulline <-> PPi + AMP + 2 H+ + L-Argininosuccinate  (cytosol)
   Genes: 1624__SBML_DOTVSBML_DOT__peg_._1715 or 1624__SBML_DOTVSBML_DOT__peg_._390

9. 2-(Nomega-L-arginino)succinate arginine-lyase (fumarate-forming) (rxn00802_c), EC 4.3.2.1
   L-Argininosuccinate <-> L-Arginine + Fumarate  (cytosol)
   Genes: 1624__SBML_DOTVSBML_DOT__peg_._1716 or 1624__SBML_DOTVSBML_DOT__peg_._389

10. Succinate-semialdehyde:NAD+ oxidoreductase (rxn00508_c), EC 1.2.1.16, 1.2.1.24
   H2O + NAD + 4-Oxobutanoate -> NADH + Succinate + 2 H+  (cytosol)
   Genes: 1624__SBML_DOTVSBML_DOT__peg_._2026

11. Carbon-dioxide:ammonia ligase (ADP-forming,carbamate-phosphorylating) (rxn00113_c), EC 6.3.4.16, 6.3.4.16-
   H2O + 2 ATP + CO2 + NH3 <-> 2 ADP + Phosphate + 3 H+ + Carbamoylphosphate  (cytosol)
   Genes: 1624__SBML_DOTVSBML_DOT__peg_._424

12. L-Alanine:NAD+ oxidoreductase (deaminating) (rxn00278_c), EC 1.4.1.1
   H2O + NAD + L-Alanine <-> NADH + NH3 + Pyruvate + H+  (cytosol)
   Genes: 1624__SBML_DOTVSBML_DOT__peg_._166